output_orthofinder_from_LF82 (PaulineGHG/aucomana): glycogen biosynthesis III (from alpha-maltose 1-phosphate)
Organism: an organism or community that the file does not name
3 reactions and 3 genes.

- α-D-glucopyranose 1-phosphate <-> D-glucopyranose 6-phosphate in the cytosol. Phosphoglucomutase, encoded by SF0605.
- a (1→4)-α-D-glucan -> a GlgE-glycogen in the cytosol. 1,4-alpha-glucan-branching enzyme, encoded by SF3455.
- α,α-trehalose 6-phosphate + H2O -> α,α-trehalose + phosphate in the cytosol. Trehalose-phosphatase, encoded by SF1944.

Genes: SF0605, SF3455, SF1944